Cardiolipin Biosynthesis CL(a-13:0/i-13:0/15:0/24:0) (PW385917)

Organism: Homo sapiens
Category: Metabolic

Summary:
Cardiolipin (CL) is an important component of the inner mitochondrial membrane where it constitutes about 20% of the total lipid composition. It is essential for the optimal function of numerous enzymes that are involved in mitochondrial energy metabolism (Wikipedia). Cardiolipin biosynthesis occurs mainly in the mitochondria, but there also exists an alternative synthesis route for CDP-diacylglycerol that takes place in the endoplasmic reticulum. This second route may supplement this pathway. All membrane-localized enzymes are coloured dark green in the image. First, dihydroxyacetone phosphate (or glycerone phosphate) from glycolysis is used by the cytosolic enzyme glycerol-3-phosphate dehydrogenase [NAD(+)] to synthesize sn-glycerol 3-phosphate. Second, the mitochondrial outer membrane enzyme glycerol-3-phosphate acyltransferase esterifies an acyl-group to the sn-1 position of sn-glycerol 3-phosphate to form 1-acyl-sn-glycerol 3-phosphate (lysophosphatidic acid or LPA). Third, the enzyme 1-acyl-sn-glycerol-3-phosphate acyltransferase converts LPA into phosphatidic acid (PA or 1,2-diacyl-sn-glycerol 3-phosphate) by esterifying an acyl-group to the sn-2 position of the glycerol backbone. PA is then transferred to the inner mitochondrial membrane to continue cardiolipin synthesis. Fourth, magnesium-dependent phosphatidate cytidylyltransferase catalyzes the conversion of PA into CDP-diacylglycerol. Fifth, CDP-diacylglycerol--glycerol-3-phosphate 3-phosphatidyltransferase synthesizes phosphatidylglycerophosphate (PGP). Sixth, phosphatidylglycerophosphatase and protein-tyrosine phosphatase dephosphorylates PGP to form phosphatidylglycerol (PG). Last, cardiolipin synthase catalyzes the synthesis of cardiolipin by transferring a phosphatidyl group from a second CDP-diacylglycerol to PG. It requires a divalent metal cation cofactor.

Reactions among these elements:
1. Dihydroxyacetone phosphate + NADH => Glycerol 3-phosphate + NAD; enzyme: Glycerol-3-phosphate dehydrogenase [NAD(+)], cytoplasmic (GPD1)
2. Anteisotridecanoyl-CoA + Glycerol 3-phosphate => Coenzyme A + LysoPA(a-13:0/0:0); enzyme: Glycerol-3-phosphate acyltransferase (GPAM)
3. LysoPA(a-13:0/0:0) + Isotridecanoyl-CoA => PA(a-13:0/i-13:0) + Coenzyme A; enzyme: 1-Acyl-sn-glycerol-3-phosphate acyltransferase epsilon (AGPAT5)
4. Cytidine triphosphate + PA(a-13:0/i-13:0) => Pyrophosphate + CDP-DG(a-13:0/i-13:0); enzyme: Phosphatidate cytidylyltransferase 2 (CDS2)
5. CDP-DG(a-13:0/i-13:0) + Glycerol 3-phosphate => PGP(a-13:0/i-13:0) + Cytidine monophosphate; enzyme: CDP-diacylglycerol--glycerol-3-phosphate 3-phosphatidyltransferase, mitochondrial (PGS1)

Proteins:
Glycerol-3-phosphate dehydrogenase [NAD(+)], cytoplasmic (GPD1, P21695); 1-Acyl-sn-glycerol-3-phosphate acyltransferase epsilon (AGPAT5, Q9NUQ2); Phosphatidate cytidylyltransferase 2 (CDS2, O95674); CDP-diacylglycerol--glycerol-3-phosphate 3-phosphatidyltransferase, mitochondrial (PGS1, Q32NB8); Phosphatidylglycerophosphatase and protein-tyrosine phosphatase 1 (PTPMT1, Q8WUK0); Cardiolipin synthase (CRLS1, Q9UJA2); Glycerol-3-phosphate acyltransferase

Genes in the diagram:
GPAM

Metabolites:
Anteisotridecanoyl-CoA; CDP-DG(15:0/24:0); CDP-DG(a-13:0/i-13:0); Coenzyme A; Cytidine monophosphate; Cytidine triphosphate; Dihydroxyacetone phosphate; Glycerol 3-phosphate; Hydrogen Ion; Isotridecanoyl-CoA; LysoPA(a-13:0/0:0); NAD; NADH; PA(a-13:0/i-13:0); PG(16:0/16:0); PGP(a-13:0/i-13:0); Phosphate; Pyrophosphate; Water

References:
PMID 16678169, PMID 21173190, PMID 22409430, PMID 16460752